EMBL GEMs Gemmatimonas aurantiaca T 27: genome-scale metabolic model of Gemmatimonas aurantiaca T 27
Built automatically with CarveMe from the RefSeq genome (Machado et al. 2018, PMID 30192979).

The model has 1591 reactions, 1159 metabolites and 681 genes. Metabolites by compartment: cytosol 829, periplasm 186, extracellular space 144.
The model file names no subsystems; reactions are grouped by the subsystem or pathway that their identifiers have in BiGG, VMH, KEGG or MetaCyc, so a group may be only a fragment of its pathway.

Subsystems (reactions, genes):
- Exchange and demand reactions: 142, 0
- Glycerophospholipid metabolism: 129, 21
- Cofactor and Prosthetic Group Biosynthesis: 111, 95
- Cell Envelope Biosynthesis: 99, 38
- Transport, Inner Membrane: 94, 34
- Nucleotide Salvage Pathway: 94, 56
- Transport, Outer Membrane Porin: 85, 3
- Alternate Carbon Metabolism: 74, 66
- Lipopolysaccharide Biosynthesis / Recycling: 54, 21
- Membrane Lipid Metabolism: 53, 27
- Transport: 47, 29
- Inorganic Ion Transport and Metabolism: 37, 20
- Arginine and proline metabolism: 35, 29
- Murein Recycling: 25, 17
- Transport, extracellular: 24, 14
- Purine and Pyrimidine Biosynthesis: 22, 23
- Methionine Metabolism: 21, 14
- Reactions with no subsystem: 20, 9
- Tyrosine, Tryptophan, and Phenylalanine Metabolism: 20, 29
- Glycolysis / Gluconeogenesis: 18, 22
- Lysine metabolism: 16, 7
- Valine, leucine, and isoleucine metabolism: 15, 12
- Histidine metabolism: 15, 16
- Cysteine Metabolism: 13, 16
- Amino acids and related molecules: 13, 11
- Transport, Outer Membrane: 12, 8
- Murein Biosynthesis: 12, 7
- Threonine and Lysine Metabolism: 11, 18
- Vitamins and Cofactor Biosynthesis: 11, 7
- Folate Metabolism: 11, 8
- Pentose phosphate pathway: 10, 6
- Oxidative Phosphorylation: 10, 13
- Pyruvate metabolism: 9, 6
- Citric Acid Cycle: 9, 9
- Glycine and Serine Metabolism: 9, 14
- Nitrogen metabolism: 8, 6
- Tyrosine metabolism: 7, 4
- Nucleotides and nucleic acids: 7, 5
- Aromatic Compounds Degradation, B Ketoadipate pathway: 7, 3
- Alanine and Aspartate Metabolism: 7, 12
- 4 hydroxyphenylacetate catabolism: 6, 5
- Lipids: 6, 4
- Carbohydrates and related molecules: 6, 2
- Sulfur metabolism: 5, 2
- Pyrimidine metabolism: 5, 4
- Central Metabolism: 5, 10
- Glutamate metabolism: 5, 6
- Anaplerotic Reactions: 5, 7
- NAD Metabolism: 5, 3
- Methylglyoxal Metabolism: 4, 6
- Other Amino Acid Metabolism: 4, 3
- Aromatic Compound degradation: 4, 1
- Fatty Acid Metabolism: 4, 1
- Valine, leucine and isoleucine degradation: 4, 3
- Energy Metabolism: 4, 3
- Glycine, serine, alanine, and threonine metabolism: 4, 4
- Aromatic Acid Breakdown: 3, 2
- Fatty Acid Degradation: 3, 4
- Propanoate metabolism: 3, 6
- Butanoate metabolism: 3, 3
- Lysine biosynthesis: 3, 2
- Nucleotide Metabolism: 3, 3
- Amino Acid Metabolism: 3, 3
- Fatty acid activation: 3, 3
- Phosphate and sulfur: 3, 1
- Membrane bioenergetics: 3, 1
- Glyoxylate and dicarboxylate metabolism: 3, 4
- TCA cycle: 2, 3
- Glycerolipid metabolism: 2, 3
- Redox Metabolism: 2, 4
- Glycine, serine and threonine metabolism: 2, 1
- Riboflavin metabolism: 2, 2
- Terpenoid backbone biosynthesis: 2, 1
- Fructose and mannose metabolism: 2, 1
- Glyoxylate Metabolism: 2, 3
- Glutathione metabolism: 2, 2
- Sugar Metabolism: 2, 0
- Biomass and maintenance functions: 2, 3
- Gluconeogenesis: 2, 1
- Respiration: 2, 2
- Ubiquinone and other terpenoid-quinone biosynthesis: 1, 0
- Benzoate degradation: 1, 2
- Urea cycle and metabolism of amino groups: 1, 1
- Nucleotides: 1, 1
- Transport of unknown mechanism: 1, 0
- Purine metabolism (De novo): 1, 2
- Stickland Reaction: 1, 1
- Ubiquinone Biosynthesis: 1, 1
- beta-Alanine metabolism: 1, 0
- Coenzymes and prosthetic groups: 1, 1
- Cellulose Metabolism: 1, 1
- Transport, ABC system: 1, 0
- Alternate Carbon and Nitrogen source, Amines and Polyamines Metabolism: 1, 0
- Phenylacetyl-CoA pathway: 1, 3
- Methane metabolism: 1, 4
- Photosynthesis: 1, 0
- One carbon pool by folate: 1, 1
- Membrane Metabolism: 1, 0
- Putative Transporters: 1, 0
- Calvin cycle/Pentose phosphate pathway: 1, 1
- Citrate cycle (TCA cycle): 1, 1
- Starch and sucrose metabolism: 1, 1
- Polyprenyl Metabolism: 1, 1
- Inositol phosphate metabolism: 1, 1
- 1 2 Propanediol Catabolism: 1, 1
- Inositol Metabolism: 1, 1
- Other: 1, 0
- Phenylalanine metabolism: 1, 5
- Vitamin B6 metabolism: 1, 1
- Pyridoxine Metabolism: 1, 1
- Raffinose Metabolism: 1, 1
- Alternate Carbon source: 1, 1
- Secondary transporters: 1, 0
- Alanine, aspartate and glutamate metabolism: 1, 1
- Oxidoreduction of electron transfer metabolites: 1, 1
- SUC transport: 1, 0
- Cofactor and Prosthetic Group Metabolism: 1, 3
- Thiamine metabolism: 1, 0
- Tryptophan metabolism: 1, 3
- Aminosugar metabolism: 1, 1

Biomass reaction Biomass reaction: 0.000215957 10-Formyltetrahydrofolate + 0.497466 L-Alanine + 0.000215957 S-Adenosyl-L-methionine + 0.286451 L-Arginine + 0.233442 L-Asparagine + 0.233442 L-Aspartate + 52.4155 ATP + 0.00504062 Calcium + 0.00504062 Chloride + 0.000557809 Coenzyme A + 9.68419e-05 Co2+ + 0.129292 CTP + 0.000686609 Cu2+ + 0.0886878 L-Cysteine + 0.0253397 DATP + 0.0261638 DCTP + 0.0261638 DGTP + 0.0253397 DTTP + 0.000215957 Flavin adenine dinucleotide oxidized + 0.00650293 Fe2+ + 0.00756142 Fe3+ + 0.254849 L-Glutamine + 0.254849 L-Glutamate + 0.59329 Glycine + 0.208303 GTP + 47.0666 H2O + 0.0917461 L-Histidine + 0.281354 L-Isoleucine + 0.189029 Potassium + 0.436303 L-Leucine + 0.332324 L-Lysine + 0.148832 L-Methionine + 0.00840103 Magnesium + 0.000215957 5,10-Methylenetetrahydrofolate + 0.000669178 Mn2+ + 9.68419e-05 Menaquinol 8 + 0.00177318 Nicotinamide adenine dinucleotide + 0.000432883 Nicotinamide adenine dinucleotide phosphate + 0.179414 L-Phenylalanine + 0.214074 L-Proline + 0.000215957 Pyridoxal 5'-phosphate + 0.000215957 Riboflavin + 0.208977 L-Serine + 0.004201 Sulfate + 0.000215957 5,6,7,8-Tetrahydrofolate + 0.000215957 Thiamine diphosphate + 0.245675 L-Threonine + 0.0550478 L-Tryptophan + 0.133541 L-Tyrosine + 0.0968419 Undecaprenyl-diphospho-N-acetylmuramoyl-(N-acetylglucosamine)-L-ala-D-glu-meso-2,6-diaminopimeloyl-D-ala-D-ala + 0.139553 UTP + 0.409798 L-Valine + 0.000330231 Zinc => 52.2462 ADP + 52.2462 H+ + 52.242 Phosphate + 0.749462 Diphosphate